# Oxidative phosphorylation - Wolbachia endosymbiont of Delia radicum
KEGG pathway wej00190
Organism: Wolbachia endosymbiont of Delia radicum (Prokaryotes > Bacteria > Alphaproteobacteria > Wolbachia)
The steps and any description are KEGG's general ones. This genome's genes are matched to them by orthology.
Class: Metabolism > Energy metabolism

## Reactions
  Succinate + Quinone => Fumarate + Hydroquinone. Quinone + Succinate <=> Hydroquinone + Fumarate (R02164, EC 1.3.5.1). Catalysed by succinate dehydrogenase flavoprotein subunit: sdhA (L2227_00965); succinate dehydrogenase iron-sulfur subunit: L2227_07675; succinate dehydrogenase cytochrome b subunit: sdhC (L2227_07055); succinate dehydrogenase membrane anchor subunit: sdhD (L2227_07060).
  Ubiquinone + NADH + H+ => Ubiquinol + NAD+. Ubiquinone + NADH + H+ + 4 H+ <=> Ubiquinol + NAD+ + 4 H+ (R11945, EC 7.1.1.2). Catalysed by NADH-quinone oxidoreductase subunit A: L2227_05065; NADH-quinone oxidoreductase subunit B: L2227_05070; NADH-quinone oxidoreductase subunit C: L2227_05075; NADH-quinone oxidoreductase subunit D: L2227_03160; NADH-quinone oxidoreductase subunit E: nuoE (L2227_07635); NADH-quinone oxidoreductase subunit F: nuoF (L2227_05640); NADH-quinone oxidoreductase subunit G: nuoG (L2227_03560); NADH-quinone oxidoreductase subunit H: nuoH (L2227_03555); NADH-quinone oxidoreductase subunit I: nuoI (L2227_05620); NADH-quinone oxidoreductase subunit J: L2227_05700; NADH-quinone oxidoreductase subunit K: nuoK (L2227_05695); NADH-quinone oxidoreductase subunit L: nuoL (L2227_05690); NADH-quinone oxidoreductase subunit M: L2227_05685; NADH-quinone oxidoreductase subunit N: L2227_05680.

## Other genes on the map
  petA (L2227_05960): ubiquinol-cytochrome c reductase iron-sulfur subunit [K00411; EC 7.1.1.8]
  L2227_02350: cytochrome c1 [K00413]
  L2227_01280: heme o synthase [K02257; EC 2.5.1.141]
  L2227_03465: cytochrome c oxidase subunit 3 [K02276; EC 7.1.1.9]
  ctaD (L2227_01285): cytochrome c oxidase subunit I [K02274; EC 7.1.1.9]
  coxB (L2227_01290): cytochrome c oxidase subunit II [K02275; EC 7.1.1.9]
  L2227_06425: cytochrome c oxidase assembly protein [K02258]
  L2227_00945: COX15/CtaA family protein [K02259; EC 1.17.99.9]
  L2227_07610: cytochrome ubiquinol oxidase subunit I [K00425; EC 7.1.1.7]
  cydB (L2227_07605): cytochrome d ubiquinol oxidase subunit II [K00426; EC 7.1.1.7]
  L2227_07325: cytochrome c family protein [K08738]
  atpA (L2227_01345): F0F1 ATP synthase subunit alpha [K02111; EC 7.1.2.2, 7.2.2.1]
  atpD (L2227_07235): F0F1 ATP synthase subunit beta [K02112; EC 7.1.2.2, 7.2.2.1]
  L2227_04585: F0F1 ATP synthase subunit gamma [K02115]
  atpH (L2227_01350): ATP synthase F1 subunit delta [K02113]
  L2227_07240: F0F1 ATP synthase subunit epsilon [K02114]
  L2227_00920: F0F1 ATP synthase subunit A [K02108]
  L2227_00930: hypothetical protein [K02109]
  L2227_00935: hypothetical protein [K02109]
  L2227_00925: F0F1 ATP synthase subunit C [K02110]
  ppa (L2227_04440): inorganic diphosphatase [K01507; EC 3.6.1.1]

## Modules complete in this genome
  NADH:quinone oxidoreductase, prokaryotes (M00144)
  Succinate dehydrogenase, prokaryotes (M00149)
  Cytochrome c oxidase, prokaryotes (M00155)
  F-type ATPase, prokaryotes and chloroplasts (M00157)
